dTMP de novo biosynthesis (mitochondrial) in an organism or community that the file does not name
Subsystem of Mada106 (Talon-Jost/SynCom), a genome-scale metabolic model of an organism or community that the file does not name. It holds 10 reactions and 3 genes.

reaction | equation | compartment | EC | gene rule | PMID
rxn01520_c0: 5,10-Methylenetetrahydrofolate:dUMP C-methyltransferase | 5-10-Methylenetetrahydrofolate + dUMP -> Dihydrofolate + dTMP | cytosol | 2.1.1.45 | gnl_DSMZ_unitig_0_quiver_consensus_2058529_2059344 | -
rxn11007_c0: TMDSf | 5-10-Methylenetetrahydrofolate + dUMP + FMNH2 <-> H+ + FMN + Tetrahydrofolate + dTMP | cytosol | 2.1.1.45 | gnl_DSMZ_unitig_0_quiver_consensus_2058529_2059344 | -
rxn00684_c0: 5,6,7,8-Tetrahydrofolate:NAD+ oxidoreductase | NAD + Tetrahydrofolate <-> H+ + NADH + Dihydrofolate | cytosol | 1.5.1.3, 1.5.1.4 | gnl_DSMZ_unitig_0_quiver_consensus_2059839_2060309 | -
rxn00686_c0: 5,6,7,8-Tetrahydrofolate:NADP+ oxidoreductase | NADP + Tetrahydrofolate <-> H+ + NADPH + Dihydrofolate | cytosol | 1.5.1.3, 1.5.1.4 | gnl_DSMZ_unitig_0_quiver_consensus_2059839_2060309 | -
rxn01601_c0: Dihydrofolate:NAD+ oxidoreductase | NAD + Dihydrofolate <-> H+ + NADH + Folate | cytosol | 1.5.1.3, 1.5.1.4 | gnl_DSMZ_unitig_0_quiver_consensus_2059839_2060309 | -
rxn01602_c0: Dihydrofolate:NADP+ oxidoreductase | H+ + NADPH + Folate -> NADP + Dihydrofolate | cytosol | 1.5.1.3, 1.5.1.4 | gnl_DSMZ_unitig_0_quiver_consensus_2059839_2060309 | -
rxn12649_c0: 5,6,7,8-tetrahydrofolate:NADP+ oxidoreductase | 2 H+ + 2 NADPH + Folate -> 2 NADP + Tetrahydrofolate | cytosol | 1.5.1.3, 1.5.1.4 | gnl_DSMZ_unitig_0_quiver_consensus_2059839_2060309 | -
rxn00692_c0: 5,10-Methylenetetrahydrofolate:glycine hydroxymethyltransferase | H2O + Glycine + 5-10-Methylenetetrahydrofolate <-> L-Serine + Tetrahydrofolate | cytosol | 2.1.2.1 | gnl_DSMZ_unitig_0_quiver_consensus_829694_830938 | -
rxn15964_c0: 5,10-methylenetetrahydromethanopterin:glycine hydroxymethyltransferase | L-Serine + H4MPT -> H2O + Glycine + 5,10-Methylenetetrahydromethanopterin | cytosol | 2.1.2.1 | gnl_DSMZ_unitig_0_quiver_consensus_829694_830938 | - Closed in the default model.
rxn14120_c0: 5,6,7,8-Tetrahydrofolate:NAD+ oxidoreductase | 2 H+ + 2 NADH + Folate -> 2 NAD + Tetrahydrofolate | cytosol | 1.5.1.3, 1.5.1.4 | gnl_DSMZ_unitig_0_quiver_consensus_2059839_2060309 | -

Genes: gnl_DSMZ_unitig_0_quiver_consensus_2059839_2060309, gnl_DSMZ_unitig_0_quiver_consensus_829694_830938, gnl_DSMZ_unitig_0_quiver_consensus_2058529_2059344